AC (cumbof/muODE): crotonyl-CoA/ethylmalonyl-CoA/hydroxybutyryl-CoA cycle (engineered)
Organism: an organism or community that the file does not name
8 reactions and 5 genes.

1. 4-hydroxybutanoyl-CoA hydro-lyase, EC 4.2.1.120
   4-Hydroxybutyryl-CoA → H2O + 3-Butenoyl-CoA  (cytosol)
   Genes: CP102254_1_2471

2. acyl-CoA oxidase (octadecanoyl-CoA), peroxisomal, EC 1.3.3.6
   H+ + O2 + strcoa → H2O2 + (2E)-Octadecenoyl-CoA  (cytosol)
   Genes: CP102254_1_1026 or CP102254_1_1076 or CP102254_1_1141 or CP102254_1_3114

3. acyl-CoA oxidase (hexadecanoyl-CoA), peroxisomal, EC 1.3.3.6
   O2 + Palmitoyl-CoA → H2O2 + (2E)-Hexadecenoyl-CoA  (cytosol)
   Genes: CP102254_1_1026 or CP102254_1_1076 or CP102254_1_1141 or CP102254_1_3114

4. acyl-CoA oxidase, EC 1.3.3.6
   O2 + Myristoyl-CoA → H2O2 + (2E)-Tetradecenoyl-CoA  (cytosol)
   Genes: CP102254_1_1026 or CP102254_1_1076 or CP102254_1_1141 or CP102254_1_3114

5. acyl-CoA oxidase (dodecanoyl-CoA), peroxisomal, EC 1.3.3.6
   O2 + Lauroyl-CoA → H2O2 + (2E)-Dodecenoyl-CoA  (cytosol)
   Genes: CP102254_1_1026 or CP102254_1_1076 or CP102254_1_1141 or CP102254_1_3114

6. acyl-CoA oxidase (decanoyl-CoA), peroxisomal, EC 1.3.3.6
   O2 + Decanoyl-CoA → H2O2 + (2E)-Decenoyl-CoA  (cytosol)
   Genes: CP102254_1_1026 or CP102254_1_1076 or CP102254_1_1141 or CP102254_1_3114

7. succinate-semialdehyde:NADP+ oxidoreductase (CoA-acylating), EC 1.2.1.76
   H+ + NADPH + Succinyl-CoA ⇌ NADP + CoA + 4-Oxobutanoate  (cytosol)

8. 4-hydroxybutanoyl-CoA dehydratase, EC 4.2.1.120
   4-Hydroxybutyryl-CoA → H2O + Crotonyl-CoA  (cytosol)
   Genes: CP102254_1_2471